One subsystem of 90062.4 (emmamglass/PATHGENN), a genome-scale metabolic model of Leptospira interrogans serovar Icterohaemorrhagiae: 6 reactions and 11 genes.
The model file names no subsystems; reactions are grouped by the subsystem or pathway that their identifiers have in BiGG, VMH, KEGG or MetaCyc, so a group may be only a fragment of its pathway.
Identifiers like net:Neut_0908 are KEGG genes, often of other species, which seem to stand in for this genome's matching genes.

reaction | equation | compartment | EC | gene rule | PMID
Udp-N-Acetylmuramoyl-L-Alanyl-D-Glutamyl-L-Lysine:Alanyl-D-Alanine Ligase (Adp-Forming) | UDP-N-acetylmuramoyl-L-alanyl-D-glutamyl-L-lysine + ATP + Ala-Ala <=> UDP-N-acetylmuramoyl-L-alanyl-D-glutamyl-L-lysyl-D-alanyl-D-alanine + ADP + Phosphate + H+ | cytosol | 6.3.2.10 | net:Neut_0908 or hmo:HM1_1592 or dsf:UWK_01734 or slac:SKTS_14590 or lic:LIC_12291 | -
Undecaprenyl-diphosphate phosphohydrolase | Bactoprenyl diphosphate + H2O => Phosphate + 2 H+ + Undecaprenylphosphate | cytosol | 3.6.1.27 | psed:DM292_00360 or lil:LA_2511 or ceb:B0D95_03505 | -
Udpmurac(Oyl-L-Ala-D-Gamma-Glu-L-Lys-D-Ala-D-Ala):Undecaprenyl-Phosphate Phospho-N-Acetylmuramoyl-Pentapeptide-Transferase | Undecaprenylphosphate + UDPMurAc(oyl-L-Ala-D-gamma-Glu-L-Lys-D-Ala-D-Ala) <=> MurAc(oyl-L-Ala-D-gamma-Glu-L-Lys-D-Ala-D-Ala)-diphospho- undecaprenol + UMP | cytosol | 2.7.8.13 | lic:LIC_11866 | -
Udp-N-Acetylmuramoyl-L-Alanyl-Gamma-D-Glutamyl-Meso-2,6-Diaminopimeloyl-D-Alanyl-D-Alanine:Undecaprenyl-Phosphate Phospho-N-Acetylmuramoyl-Pentapeptide-Transferase | UDP-N-acetylmuramoyl-L-alanyl-D-glutamyl-6-carboxy-L-lysyl-D-alanyl- D-alanine + Undecaprenylphosphate <=> Undecaprenyl-diphospho-N-acetylmuramoyl-L-alanyl-D-glutamyl-meso-2-6-diaminopimeloyl-D-alanyl-D-alanine + UMP | cytosol | 2.7.8.13 | lic:LIC_11866 | -
Udp-N-Acetyl-D-Glucosamine:Undecaprenyl-Diphospho-N-Acetylmuramoyl-L-Alanyl-Gamma-D-Glutamyl-Meso-2,6-Diaminopimeloyl-D-Alanyl-D-Alanine 4-Beta-N-Acetylglucosaminlytransferase | Undecaprenyl-diphospho-N-acetylmuramoyl-L-alanyl-D-glutamyl-meso-2-6-diaminopimeloyl-D-alanyl-D-alanine + UDP-N-acetylglucosamine <=> Undecaprenyl-diphospho-N-acetylmuramoyl--N-acetylglucosamine-L-ala-D-glu-meso-2-6-diaminopimeloyl-D-ala-D-ala + UDP | cytosol | 2.4.1.227 | lxy:O159_16300 or lil:LA_2050 | -
Udp-N-Acetyl-D-Glucosamine:N-Acetyl-Alpha-D-Muramyl(Oyl-L-Ala-Gamma-D-Glu-L-Lys-D-Ala-D-Ala)-Diphosphoundecaprenol 4-Beta-N-Acetylglucosaminlytransferase | UDP-N-acetylglucosamine + MurAc(oyl-L-Ala-D-gamma-Glu-L-Lys-D-Ala-D-Ala)-diphospho- undecaprenol <=> Undecaprenyl-diphospho-N-acetylmuramoyl-(N-acetylglucosamine)-L-alanyl-gamma-D-glutamyl-L-lysyl-D-alanyl-D-alanine + UDP | cytosol | 2.4.1.227 | lxy:O159_16300 or lil:LA_2050 | -

Subsystem: Peptidoglycan biosynthesis